A KEGG organism pathway
Organism: Pseudoalteromonas maricaloris SCSIO 43202 (Prokaryotes > Bacteria > other Gammaproteobacteria > Pseudoalteromonas) (part 4 of 8)
Projected from a reference pathway through KEGG orthologs, so not all of it need apply to this organism.

[Reaction sequence 43]
Step 4: [Glycine cleavage system H]-N6-octanoyl-L-lysine <=> Dihydrolipoylprotein. [Glycine cleavage system H]-N6-octanoyl-L-lysine + [Fe-S] cluster scaffold protein carrying a [4Fe-4S]2+ cluster + 2 S-Adenosyl-L-methionine + 2 Reduced [2Fe-2S] ferredoxin + 8 H+ <=> Dihydrolipoylprotein + [Fe-S] cluster scaffold protein + 2 Hydrogen sulfide + 4 Fe2+ + 2 L-Methionine + 2 5'-Deoxyadenosine + 2 Oxidized [2Fe-2S] ferredoxin (R12424, EC 2.8.1.8). Catalysed by lipoyl synthase: lipA.

[Reaction sequence 44]
Step 1: Hydroxyproline <=> cis-4-Hydroxy-D-proline (R03296, EC 5.1.1.8). Catalysed by 4-hydroxyproline epimerase: CTT31_08320.
Step 2: cis-4-Hydroxy-D-proline <=> 1-Pyrroline-4-hydroxy-2-carboxylate. cis-4-Hydroxy-D-proline + Acceptor <=> 1-Pyrroline-4-hydroxy-2-carboxylate + Reduced acceptor (R11428, EC 1.5.99.-). Catalysed by D-hydroxyproline dehydrogenase: CTT31_08310.
Step 3: 1-Pyrroline-4-hydroxy-2-carboxylate <=> 2,5-Dioxopentanoate. 1-Pyrroline-4-hydroxy-2-carboxylate + H2O <=> 2,5-Dioxopentanoate + Ammonia (R02280, EC 3.5.4.22). Catalysed by 1-pyrroline-4-hydroxy-2-carboxylate deaminase: CTT31_08315.
Step 4: 2,5-Dioxopentanoate <=> 2-Oxoglutarate. 2,5-Dioxopentanoate + NADP+ + H2O <=> 2-Oxoglutarate + NADPH + H+ (R00264, EC 1.2.1.26). Catalysed by 2,5-dioxopentanoate dehydrogenase: CTT31_08325.

[Reaction sequence 45 (genes listed for only part of it)]
Step 1: UDP-N-acetyl-alpha-D-glucosamine <=> UDP-N-acetyl-2-amino-2-deoxy-D-glucuronate. UDP-N-acetyl-alpha-D-glucosamine + 2 NAD+ + H2O <=> UDP-N-acetyl-2-amino-2-deoxy-D-glucuronate + 2 NADH + 2 H+ (R00421, EC 1.1.1.136). Catalysed by UDP-N-acetyl-D-glucosamine/UDP-N-acetyl-D-galactosamine dehydrogenase: CTT31_02690.
Step 2: UDP-N-acetyl-2-amino-2-deoxy-D-glucuronate <=> UDP-2-acetamido-2-deoxy-alpha-D-ribo-hex-3-uluronate. UDP-N-acetyl-2-amino-2-deoxy-D-glucuronate + NAD+ <=> UDP-2-acetamido-2-deoxy-alpha-D-ribo-hex-3-uluronate + NADH + H+ (R10140, EC 1.1.1.335). Catalysed by UDP-N-acetyl-2-amino-2-deoxyglucuronate dehydrogenase: CTT31_02695.
Step 3: UDP-2-acetamido-2-deoxy-alpha-D-ribo-hex-3-uluronate <=> UDP-2-acetamido-3-amino-2,3-dideoxy-alpha-D-glucuronate. Reaction R10141. No gene is listed for this step.
Step 4: UDP-2-acetamido-3-amino-2,3-dideoxy-alpha-D-glucuronate <=> UDP-2,3-diacetamido-2,3-dideoxy-alpha-D-glucuronate. Acetyl-CoA + UDP-2-acetamido-3-amino-2,3-dideoxy-alpha-D-glucuronate <=> CoA + UDP-2,3-diacetamido-2,3-dideoxy-alpha-D-glucuronate (R10100, EC 2.3.1.201). Catalysed by UDP-2-acetamido-3-amino-2,3-dideoxy-glucuronate N-acetyltransferase: CTT31_02700.
Step 5: UDP-2,3-diacetamido-2,3-dideoxy-alpha-D-glucuronate <=> UDP-2,3-diacetamido-2,3-dideoxy-alpha-D-mannuronate (R09600, EC 5.1.3.23). Catalysed by UDP-GlcNAc3NAcA epimerase: CTT31_02675.

[Reaction sequence 46]
Step 1: 1,6-Anhydro-N-acetyl-beta-muramate <=> N-Acetylmuramic acid 6-phosphate. ATP + 1,6-Anhydro-N-acetyl-beta-muramate + H2O <=> ADP + N-Acetylmuramic acid 6-phosphate (R12755, EC 2.7.1.170). Catalysed by anhydro-N-acetylmuramic acid kinase: CTT31_21340.
Step 2: N-Acetylmuramic acid 6-phosphate <=> N-Acetylmuramate. N-Acetylmuramic acid 6-phosphate + H2O <=> N-Acetylmuramate + Orthophosphate (R11785, EC 3.1.3.105). Catalysed by N-acetyl-D-muramate 6-phosphate phosphatase: CTT31_08555.
Step 3: N-Acetylmuramate <=> N-Acetylmuramic acid alpha-1-phosphate. N-Acetylmuramate + ATP <=> N-Acetylmuramic acid alpha-1-phosphate + ADP (R11024, EC 2.7.1.221). Catalysed by N-acetylmuramate 1-kinase: CTT31_14380.
Step 4: N-Acetylmuramic acid alpha-1-phosphate <=> UDP-N-acetylmuramate. N-Acetylmuramic acid alpha-1-phosphate + UTP <=> UDP-N-acetylmuramate + Diphosphate (R11025, EC 2.7.7.99). Catalysed by N-acetyl-alpha-D-muramate 1-phosphate uridylyltransferase: CTT31_14375.

[Reaction sequence 47]
Step 1: 3-Phospho-D-glycerate <=> 3-Phosphonooxypyruvate. 3-Phospho-D-glycerate + NAD+ <=> 3-Phosphonooxypyruvate + NADH + H+ (R01513, EC 1.1.1.95). Catalysed by D-3-phosphoglycerate dehydrogenase / 2-oxoglutarate reductase: CTT31_13990.
Step 2: 3-Phosphonooxypyruvate <=> O-Phospho-L-serine. O-Phospho-L-serine + 2-Oxoglutarate <=> 3-Phosphonooxypyruvate + L-Glutamate (R04173, EC 2.6.1.52). Catalysed by phosphoserine aminotransferase: CTT31_08570.
Step 3: O-Phospho-L-serine <=> L-Serine. O-Phospho-L-serine + H2O <=> L-Serine + Orthophosphate (R00582, EC 3.1.3.3). Catalysed by phosphoserine phosphatase: serB (CTT31_03575).

[Reaction sequence 48]
Step 1: L-Glutamate <=> L-Glutamyl 5-phosphate. ATP + L-Glutamate <=> ADP + L-Glutamyl 5-phosphate (R00239, EC 2.7.2.11). Catalysed by glutamate 5-kinase: CTT31_03485, proB (CTT31_15430).
Step 2: L-Glutamyl 5-phosphate <=> L-Glutamate 5-semialdehyde. L-Glutamate 5-semialdehyde + Orthophosphate + NADP+ <=> L-Glutamyl 5-phosphate + NADPH + H+ (R03313, EC 1.2.1.41). Catalysed by glutamate-5-semialdehyde dehydrogenase: CTT31_15425.
Step 3: L-Glutamate 5-semialdehyde <=> (S)-1-Pyrroline-5-carboxylate. L-Glutamate 5-semialdehyde <=> (S)-1-Pyrroline-5-carboxylate + H2O (R03314). Non-enzymatic.
Step 4: (S)-1-Pyrroline-5-carboxylate <=> L-Proline. L-Proline + NADP+ <=> (S)-1-Pyrroline-5-carboxylate + NADPH + H+ (R01251, EC 1.5.1.2). Catalysed by pyrroline-5-carboxylate reductase: CTT31_03345.

[Reaction sequence 49]
Step 1: Choline <=> Betaine aldehyde. Choline + Acceptor <=> Betaine aldehyde + Reduced acceptor (R01025, EC 1.1.99.1). Catalysed by choline dehydrogenase: betA (CTT31_21500).
Step 2: Betaine aldehyde <=> Betaine. Betaine aldehyde + NAD+ + H2O <=> Betaine + NADH + 2 H+ (R02565, EC 1.2.1.8). Catalysed by betaine-aldehyde dehydrogenase: CTT31_21495. Alternatively: Betaine aldehyde + NADP+ + H2O <=> Betaine + NADPH + 2 H+ (R02566, EC 1.2.1.8). Catalysed by betaine-aldehyde dehydrogenase: CTT31_21495.

[Reaction sequence 50]
Step 1: Phosphatidate <=> CDP-diacylglycerol. CTP + Phosphatidate <=> Diphosphate + CDP-diacylglycerol (R01799, EC 2.7.7.41). Catalysed by phosphatidate cytidylyltransferase: CTT31_06590, CTT31_11650.
Step 2: CDP-diacylglycerol <=> Phosphatidylserine. CDP-diacylglycerol + L-Serine <=> CMP + Phosphatidylserine (R01800, EC 2.7.8.8). Catalysed by CDP-diacylglycerol---serine O-phosphatidyltransferase: pssA (CTT31_09730).
Step 3: Phosphatidylserine <=> Phosphatidylethanolamine. Phosphatidylserine <=> Phosphatidylethanolamine + CO2 (R02055, EC 4.1.1.65). Catalysed by phosphatidylserine decarboxylase: psd (CTT31_01980).

[Reaction sequence 51]
Step 1: Carbamoyl phosphate + L-Ornithine <=> L-Citrulline. Carbamoyl phosphate + L-Ornithine <=> Orthophosphate + L-Citrulline (R01398, EC 2.1.3.3). Catalysed by ornithine carbamoyltransferase: CTT31_15905.
Step 2: L-Citrulline + L-Aspartate <=> N-(L-Arginino)succinate. ATP + L-Citrulline + L-Aspartate <=> AMP + Diphosphate + N-(L-Arginino)succinate (R01954, EC 6.3.4.5). Catalysed by argininosuccinate synthase: CTT31_15900.
Step 3: N-(L-Arginino)succinate <=> L-Arginine + Fumarate. N-(L-Arginino)succinate <=> Fumarate + L-Arginine (R01086, EC 4.3.2.1). Catalysed by argininosuccinate lyase / amino-acid N-acetyltransferase: CTT31_15895.

[Reaction sequence 52]
Step 1: L-Serine <=> O-Acetyl-L-serine. L-Serine + Acetyl-CoA <=> O-Acetyl-L-serine + CoA (R00586, EC 2.3.1.30). Catalysed by serine O-acetyltransferase: cysE (CTT31_14630).
Step 2: O-Acetyl-L-serine + Hydrogen sulfide <=> L-Cysteine. O-Acetyl-L-serine + Hydrogen sulfide <=> L-Cysteine + Acetate (R00897, EC 2.5.1.47). Catalysed by cysteine synthase: cysK (CTT31_06935).

[Reaction sequence 53]
Step 1: L-Glutamate <=> gamma-L-Glutamyl-L-cysteine. ATP + L-Glutamate + L-Cysteine <=> ADP + Orthophosphate + gamma-L-Glutamyl-L-cysteine (R00894, EC 6.3.2.2). Catalysed by glutamate---cysteine ligase: CTT31_12220.
Step 2: gamma-L-Glutamyl-L-cysteine <=> Glutathione. ATP + gamma-L-Glutamyl-L-cysteine + Glycine <=> ADP + Orthophosphate + Glutathione (R00497, EC 6.3.2.3). Catalysed by glutathione synthase: CTT31_03380, CTT31_13760.

[Reaction sequence 54]
Step 1: Acetyl-CoA <=> Acetyl phosphate. Acetyl-CoA + Orthophosphate <=> CoA + Acetyl phosphate (R00230, EC 2.3.1.8). Catalysed by phosphate acetyltransferase: CTT31_10565.
Step 2: Acetyl phosphate <=> Acetate. ATP + Acetate <=> ADP + Acetyl phosphate (R00315, EC 2.7.2.1). Catalysed by acetate kinase: CTT31_10560.

[Reaction sequence 55]
Step 1: L-Proline <=> (S)-1-Pyrroline-5-carboxylate. L-Proline + Quinone <=> (S)-1-Pyrroline-5-carboxylate + Hydroquinone (R01253, EC 1.5.5.2). Catalysed by RHH-type transcriptional regulator, proline utilization regulon repressor / proline dehydrogenase / delta 1-pyrroline-5-carboxylate dehydrogenase: putA (CTT31_13420).
Step 2: (S)-1-Pyrroline-5-carboxylate <=> L-Glutamate 5-semialdehyde. L-Glutamate 5-semialdehyde <=> (S)-1-Pyrroline-5-carboxylate + H2O (R03314). Non-enzymatic.
Step 3: L-Glutamate 5-semialdehyde <=> L-Glutamate. L-Glutamate 5-semialdehyde + NADP+ + H2O <=> L-Glutamate + NADPH + H+ (R13148, EC 1.2.1.88). Catalysed by RHH-type transcriptional regulator, proline utilization regulon repressor / proline dehydrogenase / delta 1-pyrroline-5-carboxylate dehydrogenase: putA.

[Reaction sequence 56 (genes listed for only part of it)]
Step 1: CO2 + D-Ribulose 1,5-bisphosphate <=> 3-Phospho-D-glycerate. Reaction R00024. No gene is listed for this step.
Step 2: 3-Phospho-D-glycerate <=> 3-Phospho-D-glyceroyl phosphate. Reaction R01512 (pgk), as in step 7 of reaction sequence 10.
Step 3: 3-Phospho-D-glyceroyl phosphate <=> D-Glyceraldehyde 3-phosphate. Reaction R01061 (gap, CTT31_07385), as in step 6 of reaction sequence 10.
Step 4: D-Glyceraldehyde 3-phosphate <=> Glycerone phosphate. Reaction R01015 (CTT31_10735), as in step 5 of reaction sequence 10.
Step 5: D-Glyceraldehyde 3-phosphate + Glycerone phosphate <=> D-Fructose 1,6-bisphosphate. Reaction R01068 (CTT31_15155), as in step 4 of reaction sequence 10.
Step 6: D-Fructose 1,6-bisphosphate <=> D-Fructose 6-phosphate. Reaction R00762 (CTT31_15930), as in step 8 of reaction sequence 18.
Step 7: D-Fructose 6-phosphate + D-Glyceraldehyde 3-phosphate <=> D-Erythrose 4-phosphate + D-Xylulose 5-phosphate. Reaction R01067 (CTT31_12875, CTT31_12880, tkt), as in step 8 of reaction sequence 6.
Step 8: D-Erythrose 4-phosphate + Glycerone phosphate <=> Sedoheptulose 1,7-bisphosphate. Sedoheptulose 1,7-bisphosphate <=> Glycerone phosphate + D-Erythrose 4-phosphate (R01829, EC 4.1.2.13). Catalysed by fructose-bisphosphate aldolase, class II: CTT31_15155.
Step 9: From the product of step 7: D-Erythrose 4-phosphate + D-Fructose 6-phosphate <=> Sedoheptulose 7-phosphate + D-Glyceraldehyde 3-phosphate. Reaction R08575 (tal), as in step 7 of reaction sequence 6.
Step 10: From the product of step 8: Sedoheptulose 1,7-bisphosphate <=> Sedoheptulose 7-phosphate. Reaction R01845. No gene is listed for this step.
Step 11: Sedoheptulose 7-phosphate + D-Glyceraldehyde 3-phosphate <=> D-Ribose 5-phosphate + D-Xylulose 5-phosphate. Reaction R01641 (CTT31_12875, CTT31_12880, tkt), as in step 6 of reaction sequence 6.
Step 12: D-Ribose 5-phosphate <=> D-Ribulose 5-phosphate. Reaction R01056 (CTT31_13985), as in step 5 of reaction sequence 6.
Step 13: From the product of step 11: D-Xylulose 5-phosphate <=> D-Ribulose 5-phosphate. Reaction R01529 (CTT31_01860), as in step 4 of reaction sequence 6.
Step 14: D-Ribulose 5-phosphate <=> D-Ribulose 1,5-bisphosphate. ATP + D-Ribulose 5-phosphate <=> ADP + D-Ribulose 1,5-bisphosphate (R01523, EC 2.7.1.19). Catalysed by phosphoribulokinase: CTT31_02350.

[Reaction sequence 57 (genes listed for only part of it)]
Step 1: L-Methionine <=> S-Adenosyl-L-methionine. Orthophosphate + Diphosphate + S-Adenosyl-L-methionine <=> ATP + L-Methionine + H2O (R00177, EC 2.5.1.6). Catalysed by S-adenosylmethionine synthetase: CTT31_00365, CTT31_14425.
Step 2: S-Adenosyl-L-methionine <=> S-Adenosylmethioninamine. Reaction R00178 (speD), as in step 3 of reaction sequence 33.
Step 3: S-Adenosylmethioninamine <=> 5'-Methylthioadenosine. Reaction R01920 (CTT31_13470, CTT31_17200), as in step 4 of reaction sequence 33.
Step 4: 5'-Methylthioadenosine <=> 5-Methylthio-D-ribose. 5'-Methylthioadenosine + H2O <=> Adenine + 5-Methylthio-D-ribose (R01401, EC 3.2.2.9). Catalysed by adenosylhomocysteine nucleosidase: CTT31_03660.
Step 5: 5-Methylthio-D-ribose <=> S-Methyl-5-thio-D-ribose 1-phosphate. ATP + 5-Methylthio-D-ribose <=> ADP + S-Methyl-5-thio-D-ribose 1-phosphate (R04143, EC 2.7.1.100). Catalysed by 5-methylthioribose kinase: mtnK (CTT31_17295).
- Alternative to steps 4-5: 5'-Methylthioadenosine <=> S-Methyl-5-thio-D-ribose 1-phosphate. 5'-Methylthioadenosine + Orthophosphate <=> Adenine + S-Methyl-5-thio-D-ribose 1-phosphate (R01402, EC 2.4.2.28). Catalysed by purine-nucleoside/S-methyl-5'-thioadenosine phosphorylase / adenosine deaminase: CTT31_12235.
Step 6: S-Methyl-5-thio-D-ribose 1-phosphate <=> S-Methyl-5-thio-D-ribulose 1-phosphate (R04420, EC 5.3.1.23). Catalysed by methylthioribose-1-phosphate isomerase: mtnA (CTT31_17290).
Step 7: S-Methyl-5-thio-D-ribulose 1-phosphate <=> 2,3-Diketo-5-methylthiopentyl-1-phosphate. S-Methyl-5-thio-D-ribulose 1-phosphate <=> 2,3-Diketo-5-methylthiopentyl-1-phosphate + H2O (R07392, EC 4.2.1.109). Catalysed by methylthioribulose-1-phosphate dehydratase: CTT31_17265.
Step 8: 2,3-Diketo-5-methylthiopentyl-1-phosphate <=> 2-Hydroxy-3-keto-5-methylthiopentenyl-1-phosphate. Reaction R07393. No gene is listed for this step.
Step 9: 2-Hydroxy-3-keto-5-methylthiopentenyl-1-phosphate <=> 1,2-Dihydroxy-5-(methylthio)pent-1-en-3-one. Reaction R07394. No gene is listed for this step.
- Alternative to steps 8-9: 2,3-Diketo-5-methylthiopentyl-1-phosphate <=> 1,2-Dihydroxy-5-(methylthio)pent-1-en-3-one. 2,3-Diketo-5-methylthiopentyl-1-phosphate + H2O <=> 1,2-Dihydroxy-5-(methylthio)pent-1-en-3-one + Orthophosphate (R07395, EC 3.1.3.77). Catalysed by enolase-phosphatase E1: mtnC (CTT31_17270).
Step 10: 1,2-Dihydroxy-5-(methylthio)pent-1-en-3-one <=> 4-Methylthio-2-oxobutanoic acid. 1,2-Dihydroxy-5-(methylthio)pent-1-en-3-one + Oxygen <=> 4-Methylthio-2-oxobutanoic acid + Formate (R07364, EC 1.13.11.54). Catalysed by 1,2-dihydroxy-3-keto-5-methylthiopentene dioxygenase: CTT31_17275.
Step 11: 4-Methylthio-2-oxobutanoic acid => L-Methionine. Reaction R07396 or R12507. No gene is listed for this step.

[Reaction sequence 58 (genes listed for only part of it)]
Step 1: UDP-N-acetyl-alpha-D-glucosamine <=> UDP-3-O-(3-hydroxytetradecanoyl)-N-acetylglucosamine. (3R)-3-Hydroxytetradecanoyl-[acyl-carrier protein] + UDP-N-acetyl-alpha-D-glucosamine <=> Acyl-carrier protein + UDP-3-O-(3-hydroxytetradecanoyl)-N-acetylglucosamine (R04567, EC 2.3.1.129). Catalysed by UDP-N-acetylglucosamine acyltransferase: CTT31_11615.
Step 2: UDP-3-O-(3-hydroxytetradecanoyl)-N-acetylglucosamine <=> UDP-3-O-(3-hydroxytetradecanoyl)-D-glucosamine. UDP-3-O-(3-hydroxytetradecanoyl)-N-acetylglucosamine + H2O <=> UDP-3-O-(3-hydroxytetradecanoyl)-D-glucosamine + Acetate (R04587, EC 3.5.1.108). Catalysed by UDP-3-O-[3-hydroxymyristoyl] N-acetylglucosamine deacetylase: lpxC (CTT31_02495).
Step 3: UDP-3-O-(3-hydroxytetradecanoyl)-D-glucosamine <=> UDP-2,3-bis(3-hydroxytetradecanoyl)glucosamine. UDP-3-O-(3-hydroxytetradecanoyl)-D-glucosamine + (3R)-3-Hydroxytetradecanoyl-[acyl-carrier protein] <=> UDP-2,3-bis(3-hydroxytetradecanoyl)glucosamine + Acyl-carrier protein (R04550, EC 2.3.1.191). Catalysed by UDP-3-O-[3-hydroxymyristoyl] glucosamine N-acyltransferase: lpxD (CTT31_11625).
Step 4: UDP-2,3-bis(3-hydroxytetradecanoyl)glucosamine <=> Lipid X. UDP-2,3-bis(3-hydroxytetradecanoyl)glucosamine + H2O <=> UMP + Lipid X (R04549, EC 3.6.1.54). Catalysed by UDP-2,3-diacylglucosamine hydrolase: CTT31_11830.
Step 5: UDP-2,3-bis(3-hydroxytetradecanoyl)glucosamine + Lipid X <=> Lipid A disaccharide. UDP-2,3-bis(3-hydroxytetradecanoyl)glucosamine + Lipid X <=> UDP + Lipid A disaccharide (R04606, EC 2.4.1.182). Catalysed by lipid-A-disaccharide synthase: CTT31_11610.
Step 6: Lipid A disaccharide <=> 2,3,2'3'-Tetrakis(3-hydroxytetradecanoyl)-D-glucosaminyl-1,6-beta-D-glucosamine 1,4'-bisphosphate. ATP + Lipid A disaccharide <=> ADP + 2,3,2'3'-Tetrakis(3-hydroxytetradecanoyl)-D-glucosaminyl-1,6-beta-D-glucosamine 1,4'-bisphosphate (R04657, EC 2.7.1.130). Catalysed by tetraacyldisaccharide 4'-kinase: CTT31_08210.
Step 7: 2,3,2'3'-Tetrakis(3-hydroxytetradecanoyl)-D-glucosaminyl-1,6-beta-D-glucosamine 1,4'-bisphosphate <=> 3-Deoxy-D-manno-octulosonyl-lipid IV(A). 2,3,2'3'-Tetrakis(3-hydroxytetradecanoyl)-D-glucosaminyl-1,6-beta-D-glucosamine 1,4'-bisphosphate + CMP-3-deoxy-D-manno-octulosonate <=> 3-Deoxy-D-manno-octulosonyl-lipid IV(A) + CMP (R04658, EC 2.4.99.12). Catalysed by 3-deoxy-D-manno-octulosonic-acid transferase: CTT31_14765, CTT31_17775.
Step 8: 3-Deoxy-D-manno-octulosonyl-lipid IV(A) <=> KDO2-lipid IVA. 3-Deoxy-D-manno-octulosonyl-lipid IV(A) + CMP-3-deoxy-D-manno-octulosonate <=> KDO2-lipid IVA + CMP (R05074, EC 2.4.99.13). Catalysed by 3-deoxy-D-manno-octulosonic-acid transferase: CTT31_14765, CTT31_17775.
Step 9: KDO2-lipid IVA <=> Lauroyl-KDO2-lipid IV(A). Dodecanoyl-[acyl-carrier protein] + KDO2-lipid IVA <=> Lauroyl-KDO2-lipid IV(A) + Acyl-carrier protein (R05146, EC 2.3.1.241). Catalysed by Kdo2-lipid IVA lauroyltransferase/acyltransferase: CTT31_03410.
Step 10: Lauroyl-KDO2-lipid IV(A) <=> KDO2-lipid A. Reaction R05075. No gene is listed for this step.

[Reaction sequence 59 (genes listed for only part of it)]
Step 1: Acetyl-CoA <=> Pyruvate. Reaction R01196 or R10866. No gene is listed for this step.
Step 2: Pyruvate <=> Phosphoenolpyruvate. ATP + Pyruvate + H2O <=> AMP + Phosphoenolpyruvate + Orthophosphate (R00199, EC 2.7.9.2). Catalysed by pyruvate, water dikinase: CTT31_21385.
Step 3: Phosphoenolpyruvate <=> Oxaloacetate. Orthophosphate + Oxaloacetate <=> H2O + Phosphoenolpyruvate + CO2 (R00345, EC 4.1.1.31). Catalysed by phosphoenolpyruvate carboxylase: CTT31_20075.
Step 4: Oxaloacetate <=> (S)-Malate. Reaction R00342 (CTT31_13995), as in step 10 of reaction sequence 4.
Step 5: (S)-Malate <=> Fumarate. Reaction R01082 (CTT31_06220, aspA), as in step 9 of reaction sequence 4.
Step 6: Fumarate <=> Succinate. Reaction R02164 (CTT31_08260, sdhB, sdhC, sdhD), as in step 8 of reaction sequence 4.
Step 7: Succinate <=> Succinyl-CoA. Reaction R00405 (CTT31_08285, CTT31_08280), as in step 7 of reaction sequence 4.
Step 8: Succinyl-CoA <=> 2-Oxoglutarate. Reaction R01197. No gene is listed for this step.
Step 9: 2-Oxoglutarate <=> Isocitrate. Reaction R00267 (CTT31_09770), as in step 3 of reaction sequence 4.
Step 10: Isocitrate <=> cis-Aconitate. Reaction R01900 (acnA, acnB), as in step 2 of reaction sequence 4.
Step 11: cis-Aconitate <=> Citrate. Reaction R01325 (acnA, acnB), as in step 2 of reaction sequence 4.
Step 12: Citrate <=> (3S)-Citryl-CoA. Reaction R01322. No gene is listed for this step.
Step 13: (3S)-Citryl-CoA <=> Oxaloacetate + Acetyl-CoA. Reaction R00354. No gene is listed for this step.

[Reaction sequence 60 (genes listed for only part of it)]
Step 1: D-Glyceraldehyde 3-phosphate + Pyruvate <=> 1-Deoxy-D-xylulose 5-phosphate. Pyruvate + D-Glyceraldehyde 3-phosphate <=> 1-Deoxy-D-xylulose 5-phosphate + CO2 (R05636, EC 2.2.1.7). Catalysed by 1-deoxy-D-xylulose-5-phosphate synthase: CTT31_13625.
Step 2: 1-Deoxy-D-xylulose 5-phosphate <=> 2-C-Methyl-D-erythritol 4-phosphate. 2-C-Methyl-D-erythritol 4-phosphate + NADP+ <=> 1-Deoxy-D-xylulose 5-phosphate + NADPH + H+ (R05688, EC 1.1.1.267). Catalysed by 1-deoxy-D-xylulose-5-phosphate reductoisomerase: CTT31_11645.
Step 3: 2-C-Methyl-D-erythritol 4-phosphate <=> 4-(Cytidine 5'-diphospho)-2-C-methyl-D-erythritol. 2-C-Methyl-D-erythritol 4-phosphate + CTP <=> 4-(Cytidine 5'-diphospho)-2-C-methyl-D-erythritol + Diphosphate (R05633, EC 2.7.7.60). Catalysed by 2-C-methyl-D-erythritol 4-phosphate cytidylyltransferase: CTT31_03240.
Step 4: 4-(Cytidine 5'-diphospho)-2-C-methyl-D-erythritol <=> 2-Phospho-4-(cytidine 5'-diphospho)-2-C-methyl-D-erythritol. 4-(Cytidine 5'-diphospho)-2-C-methyl-D-erythritol + ATP <=> 2-Phospho-4-(cytidine 5'-diphospho)-2-C-methyl-D-erythritol + ADP (R05634, EC 2.7.1.148). Catalysed by 4-diphosphocytidyl-2-C-methyl-D-erythritol kinase: CTT31_03905.
Step 5: 2-Phospho-4-(cytidine 5'-diphospho)-2-C-methyl-D-erythritol <=> 2-C-Methyl-D-erythritol 2,4-cyclodiphosphate. 2-Phospho-4-(cytidine 5'-diphospho)-2-C-methyl-D-erythritol <=> 2-C-Methyl-D-erythritol 2,4-cyclodiphosphate + CMP (R05637, EC 4.6.1.12). Catalysed by 2-C-methyl-D-erythritol 2,4-cyclodiphosphate synthase: CTT31_03245.
Step 6: 2-C-Methyl-D-erythritol 2,4-cyclodiphosphate <=> 1-Hydroxy-2-methyl-2-butenyl 4-diphosphate. 2-C-Methyl-D-erythritol 2,4-cyclodiphosphate + 2 Reduced ferredoxin <=> 1-Hydroxy-2-methyl-2-butenyl 4-diphosphate + H2O + 2 Oxidized ferredoxin (R08689, EC 1.17.7.1). Catalysed by (E)-4-hydroxy-3-methylbut-2-enyl-diphosphate synthase: CTT31_03080. Alternatively: 1-Hydroxy-2-methyl-2-butenyl 4-diphosphate + H2O + Oxidized flavodoxin <=> 2-C-Methyl-D-erythritol 2,4-cyclodiphosphate + Reduced flavodoxin (R10859, EC 1.17.7.3). Catalysed by (E)-4-hydroxy-3-methylbut-2-enyl-diphosphate synthase: CTT31_03080.
Step 7: 1-Hydroxy-2-methyl-2-butenyl 4-diphosphate <=> Isopentenyl diphosphate. 1-Hydroxy-2-methyl-2-butenyl 4-diphosphate + 2 Reduced ferredoxin + 2 H+ <=> Isopentenyl diphosphate + 2 Oxidized ferredoxin + H2O (R05884, EC 1.17.7.4). Catalysed by 4-hydroxy-3-methylbut-2-en-1-yl diphosphate reductase: CTT31_12300.
Step 8: Isopentenyl diphosphate <=> Dimethylallyl diphosphate. Reaction R01123. No gene is listed for this step.

[Reaction sequence 61 (genes listed for only part of it)]
Step 1: Malonyl-[acyl-carrier protein] <=> Malonyl-[acp] methyl ester. S-Adenosyl-L-methionine + Malonyl-[acyl-carrier protein] <=> S-Adenosyl-L-homocysteine + Malonyl-[acp] methyl ester (R09543, EC 2.1.1.197). Catalysed by malonyl-CoA O-methyltransferase: CTT31_08955.
Step 2: Malonyl-[acp] methyl ester <=> 3-Ketoglutaryl-[acp] methyl ester. Malonyl-[acp] methyl ester + Malonyl-[acyl-carrier protein] <=> 3-Ketoglutaryl-[acp] methyl ester + CO2 + Acyl-carrier protein (R10115, EC 2.3.1.179, 2.3.1.41). Catalysed by 3-oxoacyl-[acyl-carrier-protein] synthase I: CTT31_10885; 3-oxoacyl-[acyl-carrier-protein] synthase II: CTT31_05505, fabF.
Step 3: 3-Ketoglutaryl-[acp] methyl ester <=> 3-Hydroxyglutaryl-[acp] methyl ester. 3-Ketoglutaryl-[acp] methyl ester + NADPH + H+ <=> 3-Hydroxyglutaryl-[acp] methyl ester + NADP+ (R10116, EC 1.1.1.100). Catalysed by 3-oxoacyl-[acyl-carrier protein] reductase: CTT31_05485, CTT31_07300, fabG, CTT31_12870.
Step 4: 3-Hydroxyglutaryl-[acp] methyl ester <=> Enoylglutaryl-[acp] methyl ester. 3-Hydroxyglutaryl-[acp] methyl ester <=> Enoylglutaryl-[acp] methyl ester + H2O (R10117, EC 4.2.1.59). Catalysed by 3-hydroxyacyl-[acyl-carrier-protein] dehydratase: CTT31_05490, fabZ, CTT31_12855, CTT31_12890.
Step 5: Enoylglutaryl-[acp] methyl ester <=> Glutaryl-[acp] methyl ester. Reaction R10118. No gene is listed for this step.
Step 6: Glutaryl-[acp] methyl ester <=> 3-Ketopimeloyl-[acp] methyl ester. Glutaryl-[acp] methyl ester + Malonyl-[acyl-carrier protein] <=> 3-Ketopimeloyl-[acp] methyl ester + CO2 + Acyl-carrier protein (R10119, EC 2.3.1.179, 2.3.1.41). Catalysed by 3-oxoacyl-[acyl-carrier-protein] synthase I: CTT31_10885; 3-oxoacyl-[acyl-carrier-protein] synthase II: CTT31_05505, fabF.
Step 7: 3-Ketopimeloyl-[acp] methyl ester <=> 3-Hydroxypimeloyl-[acp] methyl ester. 3-Ketopimeloyl-[acp] methyl ester + NADPH + H+ <=> 3-Hydroxypimeloyl-[acp] methyl ester + NADP+ (R10120, EC 1.1.1.100). Catalysed by 3-oxoacyl-[acyl-carrier protein] reductase: CTT31_05485, CTT31_07300, fabG, CTT31_12870.
Step 8: 3-Hydroxypimeloyl-[acp] methyl ester <=> Enoylpimeloyl-[acp] methyl ester. 3-Hydroxypimeloyl-[acp] methyl ester <=> Enoylpimeloyl-[acp] methyl ester + H2O (R10121, EC 4.2.1.59). Catalysed by 3-hydroxyacyl-[acyl-carrier-protein] dehydratase: CTT31_05490, fabZ, CTT31_12855, CTT31_12890.
Step 9: Enoylpimeloyl-[acp] methyl ester <=> Pimeloyl-[acyl-carrier protein] methyl ester. Reaction R10122. No gene is listed for this step.
Step 10: Pimeloyl-[acyl-carrier protein] methyl ester <=> Pimeloyl-[acyl-carrier protein]. Pimeloyl-[acyl-carrier protein] methyl ester + H2O <=> Pimeloyl-[acyl-carrier protein] + Methanol (R09725, EC 3.1.1.85). Catalysed by pimeloyl-[acyl-carrier protein] methyl ester esterase: bioH (CTT31_16820).

[Reaction sequence 62 (genes listed for only part of it)]
Step 1: Sulfur-carrier protein <=> Adenylyl-[sulfur-carrier protein]. Reaction R07459. No gene is listed for this step.
Step 2: Adenylyl-[sulfur-carrier protein] <=> Thiocarboxy-[sulfur-carrier protein]. [Enzyme]-S-sulfanylcysteine + Adenylyl-[sulfur-carrier protein] + Reduced acceptor <=> AMP + Thiocarboxy-[sulfur-carrier protein] + [Enzyme]-cysteine + Acceptor (R07461, EC 2.8.1.4). Catalysed by tRNA uracil 4-sulfurtransferase: CTT31_15865.
Step 3: New starting compound: Glycine <=> Iminoglycine. Glycine + Oxygen <=> Iminoglycine + Hydrogen peroxide (R07463, EC 1.4.3.19). Catalysed by glycine oxidase: CTT31_01955.
Step 4: 1-Deoxy-D-xylulose 5-phosphate + Iminoglycine + Thiocarboxy-[sulfur-carrier protein] <=> 2-[(2R,5Z)-2-Carboxy-4-methylthiazol-5(2H)-ylidene]ethyl phosphate. 1-Deoxy-D-xylulose 5-phosphate + Iminoglycine + Thiocarboxy-[sulfur-carrier protein] <=> 2-[(2R,5Z)-2-Carboxy-4-methylthiazol-5(2H)-ylidene]ethyl phosphate + Sulfur-carrier protein + 2 H2O (R10247, EC 2.8.1.10). Catalysed by thiazole synthase: CTT31_01965.
Step 5: 2-[(2R,5Z)-2-Carboxy-4-methylthiazol-5(2H)-ylidene]ethyl phosphate <=> 2-(2-Carboxy-4-methylthiazol-5-yl)ethyl phosphate. Reaction R09977. No gene is listed for this step.
Step 6: New starting compound: Aminoimidazole ribotide <=> 4-Amino-2-methyl-5-(phosphooxymethyl)pyrimidine. Aminoimidazole ribotide + S-Adenosyl-L-methionine <=> 4-Amino-2-methyl-5-(phosphooxymethyl)pyrimidine + 5'-Deoxyadenosine + L-Methionine + Formate + CO (R03472, EC 4.1.99.17). Catalysed by phosphomethylpyrimidine synthase: CTT31_01945.
Step 7: 4-Amino-2-methyl-5-(phosphooxymethyl)pyrimidine <=> 4-Amino-5-hydroxymethyl-2-methylpyrimidine diphosphate. ATP + 4-Amino-2-methyl-5-(phosphooxymethyl)pyrimidine <=> ADP + 4-Amino-5-hydroxymethyl-2-methylpyrimidine diphosphate (R04509, EC 2.7.4.7). Catalysed by hydroxymethylpyrimidine kinase / phosphomethylpyrimidine kinase / thiamine-phosphate diphosphorylase: CTT31_01970.
Step 8: 4-Amino-5-hydroxymethyl-2-methylpyrimidine diphosphate + 2-(2-Carboxy-4-methylthiazol-5-yl)ethyl phosphate <=> Thiamin monophosphate. 4-Amino-5-hydroxymethyl-2-methylpyrimidine diphosphate + 2-(2-Carboxy-4-methylthiazol-5-yl)ethyl phosphate <=> Thiamin monophosphate + Diphosphate + CO2 (R10712, EC 2.5.1.3). Catalysed by hydroxymethylpyrimidine kinase / phosphomethylpyrimidine kinase / thiamine-phosphate diphosphorylase: CTT31_01970.
Step 9: Thiamin monophosphate <=> Thiamin diphosphate. ATP + Thiamin monophosphate <=> ADP + Thiamin diphosphate (R00617, EC 2.7.4.16). Catalysed by thiamine-monophosphate kinase: thiL (CTT31_13640).

[Reaction sequence 63 (genes listed for only part of it)]
Step 1: GTP <=> Formamidopyrimidine nucleoside triphosphate. Reaction R00428 (folE, CTT31_14895), as in step 1 of reaction sequence 3.
Step 2: Formamidopyrimidine nucleoside triphosphate <=> 2,5-Diaminopyrimidine nucleoside triphosphate. Reaction R05046 (folE, CTT31_14895), as in step 2 of reaction sequence 3.
Step 3: 2,5-Diaminopyrimidine nucleoside triphosphate <=> 2,5-Diamino-6-(5'-triphosphoryl-3',4'-trihydroxy-2'-oxopentyl)-amino-4-oxopyrimidine. Reaction R05048 (folE, CTT31_14895), as in step 3 of reaction sequence 3.
Step 4: 2,5-Diamino-6-(5'-triphosphoryl-3',4'-trihydroxy-2'-oxopentyl)-amino-4-oxopyrimidine <=> 7,8-Dihydroneopterin 3'-triphosphate. Reaction R04639 (folE, CTT31_14895), as in step 4 of reaction sequence 3.
Step 5: 7,8-Dihydroneopterin 3'-triphosphate <=> 6-Carboxy-5,6,7,8-tetrahydropterin. Reaction R09959. No gene is listed for this step.
Step 6: 6-Carboxy-5,6,7,8-tetrahydropterin <=> 7-Carboxy-7-carbaguanine. 6-Carboxy-5,6,7,8-tetrahydropterin <=> 7-Carboxy-7-carbaguanine + Ammonia (R10002, EC 4.3.99.3). Catalysed by 7-carboxy-7-deazaguanine synthase: CTT31_06925.
Step 7: 7-Carboxy-7-carbaguanine <=> 7-Cyano-7-carbaguanine. 2 ATP + Ammonia + 7-Carboxy-7-carbaguanine <=> 2 AMP + 2 Diphosphate + 7-Cyano-7-carbaguanine (R09978, EC 6.3.4.20). Catalysed by 7-cyano-7-deazaguanine synthase: queC (CTT31_06920).
Step 8: 7-Cyano-7-carbaguanine <=> 7-Aminomethyl-7-carbaguanine. 7-Aminomethyl-7-carbaguanine + 2 NADP+ <=> 7-Cyano-7-carbaguanine + 2 NADPH + 2 H+ (R07605, EC 1.7.1.13). Catalysed by 7-cyano-7-deazaguanine reductase: queF (CTT31_12490).

[Reaction sequence 64]
Step 1: L-Glutamine <=> Carbamoyl phosphate. 2 ATP + L-Glutamine + HCO3- + H2O <=> 2 ADP + Orthophosphate + L-Glutamate + Carbamoyl phosphate (R00575, EC 6.3.5.5). Catalysed by carbamoyl-phosphate synthase large subunit: carB (CTT31_07050); carbamoyl-phosphate synthase small subunit: CTT31_07045.
Step 2: Carbamoyl phosphate <=> N-Carbamoyl-L-aspartate. Carbamoyl phosphate + L-Aspartate <=> Orthophosphate + N-Carbamoyl-L-aspartate (R01397, EC 2.1.3.2). Catalysed by aspartate carbamoyltransferase catalytic subunit: CTT31_13935, CTT31_17575.
Step 3: N-Carbamoyl-L-aspartate <=> (S)-Dihydroorotate. (S)-Dihydroorotate + H2O <=> N-Carbamoyl-L-aspartate (R01993, EC 3.5.2.3). Catalysed by dihydroorotase: CTT31_12530.
Step 4: (S)-Dihydroorotate <=> Orotate. (S)-Dihydroorotate + Quinone <=> Orotate + Hydroquinone (R01868, EC 1.3.5.2). Catalysed by dihydroorotate dehydrogenase: CTT31_08160.

The pathway described above: Metabolic pathways - Pseudoalteromonas maricaloris SCSIO 43202
KEGG pathway pfli01100
